One subsystem of EMBL GEMs Enterorhabdus caecimuris B7, a genome-scale metabolic model of Enterorhabdus caecimuris B7: 5 reactions and 3 genes.
The model file names no subsystems; reactions are grouped by the subsystem or pathway that their identifiers have in BiGG, VMH, KEGG or MetaCyc, so a group may be only a fragment of its pathway.

1. Hydroxymethylpyrimidine kinase (CTP)
   4-Amino-5-hydroxymethyl-2-methylpyrimidine + CTP → 4-Amino-2-methyl-5-phosphomethylpyrimidine + CDP + H+  (cytosol)
   Genes: thiD

2. Hydroxymethylpyrimidine kinase (UTP)
   4-Amino-5-hydroxymethyl-2-methylpyrimidine + UTP → 4-Amino-2-methyl-5-phosphomethylpyrimidine + H+ + UDP  (cytosol)
   Genes: thiD

3. Hydroxymethylpyrimidine kinase (GTP)
   4-Amino-5-hydroxymethyl-2-methylpyrimidine + GTP → 4-Amino-2-methyl-5-phosphomethylpyrimidine + GDP + H+  (cytosol)
   Genes: thiD

4. 2C-methyl-D-erythritol 2,4 cyclodiphosphate dehydratase
   2-C-methyl-D-erythritol 2,4-cyclodiphosphate + H+ + Ferredoxin (reduced form 4:2) → 1-hydroxy-2-methyl-2-(E)-butenyl 4-diphosphate + H2O + Ferredoxin (oxidized form 4:2)  (cytosol)
   Genes: ispG

5. Phosphopantothenate-cysteine ligase, EC 6.3.2.5
   D-4'-Phosphopantothenate + CTP + L-Cysteine → N-((R)-4-Phosphopantothenoyl)-L-cysteine + CDP + H+ + Phosphate  (cytosol)
   Genes: C811_RS17065

Subsystem: Vitamins and Cofactor Biosynthesis